Pathway: 2-Oxocarboxylic acid metabolism - Spiroplasma mirum ATCC 29335 SMCA
KEGG pathway smia01210
Organism: Spiroplasma mirum ATCC 29335 SMCA (Prokaryotes > Bacteria > Mycoplasmatota > Spiroplasma)
The steps and any description are KEGG's general ones. This genome's genes are matched to them by orthology.
Class: Pathway map

2-Oxocarboxylic acids, also called 2-oxo acids and alpha-keto acids, are the most elementary set of metabolites that includes pyruvate (2-oxopropanoate), 2-oxobutanoate, oxaloacetate (2-oxosuccinate) and 2-oxoglutarate. This diagram illustrates the architecture of chain extension and modification reaction modules for 2-oxocarboxylic acids. The chain extension module RM001 is a tricarboxylic pathway where acetyl-CoA derived carbon is used to extend the chain length by one. The chain modification modules RM002 (including RM032) and RM033, together with a reductive amination step (RC00006 or RC00036), generate basic and branched-chain amino acids, respectively. The modification module RM030 is used in the biosynthesis of glucosinolates, a class of plant secondary metabolites, for conversion to oxime followed by addition of thio-glucose moiety. Furthermore, the chain extension from 2-oxoadipate to 2-oxosuberate is followed by coenzyme B biosynthesis in methonogenic archaea.

Reactions:
* Pyruvate => (S)-2-Acetolactate. (S)-2-Acetolactate + CO2 <=> 2 Pyruvate (R00226, EC 2.2.1.6). Catalysed by acetolactate synthase I/II/III large subunit: P344_06950.
* 2-Oxobutanoate => (S)-2-Aceto-2-hydroxybutanoate. Pyruvate + 2-Oxobutanoate <=> (S)-2-Aceto-2-hydroxybutanoate + CO2 (R08648, EC 2.2.1.6). Catalysed by acetolactate synthase I/II/III large subunit: P344_06950.
* 2-Oxoglutarate => Succinyl-CoA. 2-Oxoglutarate + CoA + NAD+ <=> Succinyl-CoA + CO2 + NADH + H+ (R08549, EC 1.2.1.105). Catalysed by dihydrolipoyl dehydrogenase: P344_01955.
* 2-Oxoadipate => Glutaryl-CoA. 2-Oxoadipate + CoA + NAD+ <=> Glutaryl-CoA + CO2 + NADH + H+ (R01933, EC 1.2.1.-). Catalysed by dihydrolipoyl dehydrogenase: P344_01955.
* Pyruvate => Acetyl-CoA. Pyruvate + CoA + NAD+ <=> Acetyl-CoA + CO2 + NADH + H+ (R00209, EC 1.2.1.104). Catalysed by pyruvate dehydrogenase E1 component subunit alpha: P344_01940; pyruvate dehydrogenase E1 component subunit beta: P344_01945; dihydrolipoyl dehydrogenase: P344_01955; pyruvate dehydrogenase E2 component (dihydrolipoyllysine-residue acetyltransferase): P344_01950.
* (S)-2-Acetolactate => (R)-Acetoin. (S)-2-Acetolactate <=> (R)-Acetoin + CO2 (R02948, EC 4.1.1.5). Catalysed by acetolactate decarboxylase: P344_06945.
* 3-Methyl-2-oxobutanoic acid => 2-Methylpropanoyl-CoA. 3-Methyl-2-oxobutanoic acid + CoA + NAD+ <=> 2-Methylpropanoyl-CoA + CO2 + NADH + H+ (R01210, EC 1.2.1.25). Catalysed by dihydrolipoyl dehydrogenase: P344_01955.
* (S)-3-Methyl-2-oxopentanoic acid => (S)-2-Methylbutanoyl-CoA. (S)-3-Methyl-2-oxopentanoic acid + CoA + NAD+ <=> (S)-2-Methylbutanoyl-CoA + CO2 + NADH + H+ (R03171, EC 1.2.1.25). Catalysed by dihydrolipoyl dehydrogenase: P344_01955.
* 4-Methyl-2-oxopentanoate => 3-Methylbutanoyl-CoA. 4-Methyl-2-oxopentanoate + CoA + NAD+ <=> 3-Methylbutanoyl-CoA + CO2 + NADH + H+ (R01651, EC 1.2.1.25). Catalysed by dihydrolipoyl dehydrogenase: P344_01955.

Modules complete in this genome:
* Pyruvate oxidation, pyruvate => acetyl-CoA (M00307)

Related pathways:
* Citrate cycle (TCA cycle); Arginine biosynthesis; Alanine, aspartate and glutamate metabolism; Glycine, serine and threonine metabolism; Cysteine and methionine metabolism; Valine, leucine and isoleucine biosynthesis; Pyruvate metabolism; Propanoate metabolism; Methane metabolism
